One subsystem of The Consensus Genome-Scale Metabolic Model of Yeast (ankueken/concordant_complexes), a genome-scale metabolic model of Saccharomyces cerevisiae S288C: 47 reactions and 36 genes.

1. 4-hydroxy-L-threonine synthase
   4-(phosphonooxy)-L-threonine + H2O => 4-hydroxy-L-threonine + phosphate  (cytoplasm)
   Genes: THR4

2. alanine glyoxylate aminotransferase
   glyoxylate + L-alanine => L-glycine + pyruvate  (cytoplasm)
   Genes: AGX1

3. glycine hydroxymethyltransferase
   L-serine + THF <=> 5,10-methylenetetrahydrofolate + H2O + L-glycine  (cytoplasm)
   Genes: SHM2
   Note: NOTES: alternative MetaNetX ID MNXR124474 (PR #220)

4. aspartate kinase
   ATP + L-aspartate => 4-phospho-L-aspartate + ADP  (cytoplasm)
   Genes: HOM3

5. aspartate-semialdehyde dehydrogenase
   4-phospho-L-aspartate + H+ + NADPH => L-aspartate 4-semialdehyde + NADP(+) + phosphate  (cytoplasm)
   Genes: HOM2

6. homoserine dehydrogenase (NADH)
   H+ + L-aspartate 4-semialdehyde + NADH => L-homoserine + NAD  (cytoplasm)
   Genes: HOM6

7. homoserine kinase
   ATP + L-homoserine => ADP + H+ + O-phospho-L-homoserine  (cytoplasm)
   Genes: THR1

8. threonine synthase
   H2O + O-phospho-L-homoserine => L-threonine + phosphate  (cytoplasm)
   Genes: THR4

9. L-threonine deaminase
   L-threonine => 2-oxobutanoate + ammonium  (cytoplasm)
   Genes: CHA1

10. threonine aldolase
   L-threonine => acetaldehyde + L-glycine  (cytoplasm)
   Genes: GLY1

11. homoserine dehydrogenase (NADP)
   H+ + L-aspartate 4-semialdehyde + NADPH => L-homoserine + NADP(+)  (cytoplasm)
   Genes: HOM6

12. L-allo-threonine dehydrogenase
   L-allothreonine + NADP(+) <=> H+ + L-2-amino-3-oxobutanoate + NADPH  (cytoplasm)
   Genes: ORA1

13. L-serine dehydrogenase
   L-serine + NADP(+) => H+ + L-alpha-formylglycine + NADPH  (cytoplasm)
   Genes: ORA1

14. diphosphoglyceromutase
   1,3-bisphospho-D-glycerate <=> 2,3-bisphospho-D-glyceric acid + H+  (cytoplasm)
   Genes: GPM1

15. glycine hydroxymethyltransferase
   L-serine + THF <=> 5,10-methylenetetrahydrofolate + H2O + L-glycine  (mitochondrion)
   Genes: SHM1
   Note: NOTES: alternative MetaNetX ID MNXR124474 (PR #220)

16. 5-aminolevulinate synthase
   H+ + L-glycine + succinyl-CoA => 5-aminolevulinate + carbon dioxide + coenzyme A  (mitochondrion)
   Genes: HEM1

17. glycine cleavage system
   L-glycine + NAD + THF => 5,10-methylenetetrahydrofolate + ammonium + carbon dioxide + NADH  (mitochondrion)
   Genes: GCV3 and GCV1 and LPD1 and GCV2

18. glycine-cleavage complex (lipoamide)
   H+ + L-glycine + lipoamide => carbon dioxide + S(8)-aminomethyldihydrolipoamide  (mitochondrion)
   Genes: GCV3 and GCV1 and LPD1 and GCV2

19. glycine-cleavage system (lipoamide)
   S(8)-aminomethyldihydrolipoamide + THF => 5,10-methylenetetrahydrofolate + ammonium + dihydrolipoamide  (mitochondrion)
   Genes: GCV3 and GCV1 and LPD1 and GCV2

20. glycine-cleavage complex (lipoamide)
   dihydrolipoamide + NAD => H+ + lipoamide + NADH  (mitochondrion)
   Genes: (GCV3 and GCV1 and LPD1 and GCV2) or (KGD2 and LPD1 and KGD1)

21. oxoglutarate dehydrogenase (lipoamide)
   2-oxoglutarate + H+ + lipoamide => carbon dioxide + S(8)-succinyldihydrolipoamide  (mitochondrion)
   Genes: KGD2 and LPD1 and KGD1

22. oxoglutarate dehydrogenase (dihydrolipoamide S-succinyltransferase)
   coenzyme A + S(8)-succinyldihydrolipoamide => dihydrolipoamide + succinyl-CoA  (mitochondrion)
   Genes: KGD2 and LPD1 and KGD1

23. glycine-cleavage complex (lipoylprotein)
   L-glycine + lipoylprotein => carbon dioxide + S(8)-aminomethyldihydrolipoylprotein  (mitochondrion)
   Genes: GCV3 and GCV1 and LPD1 and GCV2
   Note: NOTES: model.S(606,395) curated (PR #222)

24. glycine-cleavage complex (lipoylprotein)
   H+ + S(8)-aminomethyldihydrolipoylprotein + THF => 5,10-methylenetetrahydrofolate + ammonium + dihydrolipoylprotein  (mitochondrion)
   Genes: GCV3 and GCV1 and LPD1 and GCV2
   Note: NOTES: MetaNetX ID curated (PR #220) | KEGG ID curated (PR #220) | model.S(606,396) curated (PR #222)

25. glycine-cleavage complex (lipoylprotein)
   dihydrolipoylprotein + NAD => H+ + lipoylprotein + NADH  (mitochondrion)
   Genes: GCV3 and GCV1 and LPD1 and GCV2

26. L-allo-threonine aldolase
   L-allothreonine => acetaldehyde + L-glycine  (cytoplasm)
   Genes: GLY1

27. L-threonine deaminase
   L-threonine => 2-oxobutanoate + ammonium  (mitochondrion)
   Genes: ILV1

28. phosphoglycerate dehydrogenase
   3-phosphonato-D-glycerate(3-) + NAD => 3-phospho-hydroxypyruvate + H+ + NADH  (cytoplasm)
   Genes: SER3 or SER33

29. phosphoserine transaminase
   3-phospho-hydroxypyruvate + L-glutamate => 2-oxoglutarate + 3-phospho-serine  (cytoplasm)
   Genes: SER1

30. phosphoserine phosphatase (L-serine)
   3-phospho-serine + H2O => L-serine + phosphate  (cytoplasm)
   Genes: SER2

31. cystathionine beta-synthase
   L-homocysteine + L-serine => H2O + L-cystathionine  (cytoplasm)
   Genes: CYS4

32. cystathionine g-lyase
   H2O + L-cystathionine => 2-oxobutanoate + ammonium + L-cysteine  (cytoplasm)
   Genes: CYS3

33. O-succinylhomoserine lyase (L-cysteine)
   L-cysteine + O-succinyl-L-homoserine <=> H+ + L-cystathionine + succinate  (cytoplasm)
   Genes: HSU1 or YML082W or CYS3

34. L-serine deaminase
   L-serine => ammonium + pyruvate  (cytoplasm)
   Genes: CHA1

35. tryptophan synthase (indoleglycerol phosphate)
   1-C-(indol-3-yl)glycerol 3-phosphate + L-serine => glyceraldehyde 3-phosphate + H2O + L-tryptophan  (cytoplasm)
   Genes: TRP5

36. phosphoglycerate mutase
   3-phosphonato-D-glycerate(3-) <=> 2-phospho-D-glyceric acid  (cytoplasm)
   Genes: YOR283W or GPM1

37. pyruvate dehydrogenase
   coenzyme A + NAD + pyruvate => acetyl-CoA + carbon dioxide + NADH  (mitochondrion)
   Genes: PDB1 and PDA1 and LPD1 and PDX1 and LAT1

38. tetrahydrofolate aminomethyltransferase
   5,10-methenyl-THF + H2O => 5-formyltetrahydrofolic acid + H+  (mitochondrion)
   Genes: GCV3 and GCV1 and LPD1 and GCV2

39. sedoheptulose bisphosphatase
   H2O + sedoheptulose 1,7-bisphosphate => phosphate + sedoheptulose 7-phosphate  (cytoplasm)
   Genes: SHB17
   Note: NOTES: model.S(610,855) curated (PR #222)

40. PS synthase (1-16:0, 2-16:1), ER membrane
   CDP-diacylglycerol (1-16:0, 2-16:1) + L-serine => 2 H+ + CMP + phosphatidyl-L-serine (1-16:0, 2-16:1)  (endoplasmic reticulum membrane)
   Genes: CHO1
   Note: NOTES: model.S(1281,1138) curated (PR #222)

41. PS synthase (1-16:1, 2-16:1), ER membrane
   CDP-diacylglycerol (1-16:1, 2-16:1) + L-serine => 2 H+ + CMP + phosphatidyl-L-serine (1-16:1, 2-16:1)  (endoplasmic reticulum membrane)
   Genes: CHO1
   Note: NOTES: model.S(1281,1139) curated (PR #222)

42. PS synthase (1-18:0, 2-16:1), ER membrane
   CDP-diacylglycerol (1-18:0, 2-16:1) + L-serine => 2 H+ + CMP + phosphatidyl-L-serine (1-18:0, 2-16:1)  (endoplasmic reticulum membrane)
   Genes: CHO1
   Note: NOTES: model.S(1281,1140) curated (PR #222)

43. PS synthase (1-18:1, 2-16:1), ER membrane
   CDP-diacylglycerol (1-18:1, 2-16:1) + L-serine => 2 H+ + CMP + phosphatidyl-L-serine (1-18:1, 2-16:1)  (endoplasmic reticulum membrane)
   Genes: CHO1
   Note: NOTES: model.S(1281,1141) curated (PR #222)

44. PS synthase (1-16:0, 2-18:1), ER membrane
   CDP-diacylglycerol (1-16:0, 2-18:1) + L-serine => 2 H+ + CMP + phosphatidyl-L-serine (1-16:0, 2-18:1)  (endoplasmic reticulum membrane)
   Genes: CHO1
   Note: NOTES: model.S(1281,1142) curated (PR #222)

45. PS synthase (1-16:1, 2-18:1), ER membrane
   CDP-diacylglycerol (1-16:1, 2-18:1) + L-serine => 2 H+ + CMP + phosphatidyl-L-serine (1-16:1, 2-18:1)  (endoplasmic reticulum membrane)
   Genes: CHO1
   Note: NOTES: model.S(1281,1143) curated (PR #222)

46. PS synthase (1-18:0, 2-18:1), ER membrane
   CDP-diacylglycerol (1-18:0, 2-18:1) + L-serine => 2 H+ + CMP + phosphatidyl-L-serine (1-18:0, 2-18:1)  (endoplasmic reticulum membrane)
   Genes: CHO1
   Note: NOTES: model.S(1281,1144) curated (PR #222)

47. PS synthase (1-18:1, 2-18:1), ER membrane
   CDP-diacylglycerol (1-18:1, 2-18:1) + L-serine => 2 H+ + CMP + phosphatidyl-L-serine (1-18:1, 2-18:1)  (endoplasmic reticulum membrane)
   Genes: CHO1
   Note: NOTES: model.S(1281,1145) curated (PR #222)

Genes: THR4, HEM1, AGX1, HOM3, HOM2, CYS4, CYS3, GPM1, GCV3, GCV1, LPD1, GCV2, SHM2, SHM1, KGD2, KGD1, HOM6, THR1, GLY1, ORA1, CHA1, ILV1, HSU1, YML082W, SER3, SER33, YOR283W, SER2, SER1, PDB1, PDA1, PDX1, LAT1, TRP5, SHB17, CHO1

Subsystem: Glycine, serine and threonine metabolism